A KEGG organism pathway
Organism: Desulfosarcina alkanivorans (Prokaryotes > Bacteria > Thermodesulfobacteriota > Desulfosarcina)
Derived from the reference map by orthology, which does not show that the pathway is active here.
Only part of this genome's gene assignments is listed here. (part 3 of 8)

## Reaction sequence 32
4. 4-Amino-5-hydroxymethyl-2-methylpyrimidine diphosphate + 4-Methyl-5-(2-phosphooxyethyl)thiazole <=> Thiamin monophosphate. 4-Amino-5-hydroxymethyl-2-methylpyrimidine diphosphate + 4-Methyl-5-(2-phosphooxyethyl)thiazole <=> Diphosphate + Thiamin monophosphate (R03223, EC 2.5.1.3). Catalysed by thiamine-phosphate pyrophosphorylase: thiE-2 (DSCA_27040).

## Reaction sequence 33
1. UDP-N-acetyl-alpha-D-glucosamine <=> UDP-N-acetyl-2-amino-2-deoxy-D-glucuronate. UDP-N-acetyl-alpha-D-glucosamine + 2 NAD+ + H2O <=> UDP-N-acetyl-2-amino-2-deoxy-D-glucuronate + 2 NADH + 2 H+ (R00421, EC 1.1.1.136). Catalysed by UDP-N-acetyl-D-glucosamine/UDP-N-acetyl-D-galactosamine dehydrogenase: DSCA_14530.
2. UDP-N-acetyl-2-amino-2-deoxy-D-glucuronate <=> UDP-N-acetyl-D-galactosaminuronic acid (R08706, EC 5.1.3.45). Catalysed by UDP-N-acetylglucosamine/UDP-N-acetyl-alpha-D-glucosaminouronate 4-epimerase: DSCA_64060.
3. From the substrate of step 1: UDP-N-acetyl-alpha-D-glucosamine <=> UDP-N-acetyl-D-galactosamine (R00418, EC 5.1.3.7). Catalysed by UDP-N-acetylglucosamine/UDP-N-acetyl-alpha-D-glucosaminouronate 4-epimerase: DSCA_64060.
4. UDP-N-acetyl-D-galactosamine <=> UDP-N-acetyl-D-galactosaminuronic acid. UDP-N-acetyl-D-galactosamine + 2 NAD+ + H2O <=> UDP-N-acetyl-D-galactosaminuronic acid + 2 NADH + 2 H+ (R06894, EC 1.1.1.-). Catalysed by UDP-N-acetyl-D-glucosamine/UDP-N-acetyl-D-galactosamine dehydrogenase: DSCA_14530.

## Reaction sequence 34
1. 3-Phospho-D-glycerate <=> 3-Phosphonooxypyruvate. 3-Phospho-D-glycerate + NAD+ <=> 3-Phosphonooxypyruvate + NADH + H+ (R01513, EC 1.1.1.95). Catalysed by D-3-phosphoglycerate dehydrogenase / 2-oxoglutarate reductase: serA_1 (DSCA_07550), serA_2 (DSCA_56450).
2. 3-Phosphonooxypyruvate <=> O-Phospho-L-serine. O-Phospho-L-serine + 2-Oxoglutarate <=> 3-Phosphonooxypyruvate + L-Glutamate (R04173, EC 2.6.1.52). Catalysed by phosphoserine aminotransferase: serC (DSCA_58070).
3. O-Phospho-L-serine <=> L-Serine. O-Phospho-L-serine + H2O <=> L-Serine + Orthophosphate (R00582, EC 3.1.3.3). Catalysed by phosphoserine / homoserine phosphotransferase: thrH.

## Reaction sequence 35
1. L-Glutamate <=> L-Glutamyl 5-phosphate. ATP + L-Glutamate <=> ADP + L-Glutamyl 5-phosphate (R00239, EC 2.7.2.11). Catalysed by glutamate 5-kinase: proB (DSCA_46610).
2. L-Glutamyl 5-phosphate <=> L-Glutamate 5-semialdehyde. L-Glutamate 5-semialdehyde + Orthophosphate + NADP+ <=> L-Glutamyl 5-phosphate + NADPH + H+ (R03313, EC 1.2.1.41). Catalysed by glutamate-5-semialdehyde dehydrogenase: proA (DSCA_46620).
3. L-Glutamate 5-semialdehyde <=> (S)-1-Pyrroline-5-carboxylate. L-Glutamate 5-semialdehyde <=> (S)-1-Pyrroline-5-carboxylate + H2O (R03314). Non-enzymatic.
4. (S)-1-Pyrroline-5-carboxylate <=> L-Proline. Reaction R01251 (DSCA_56220), as in step 3 of reaction sequence 31.

## Reaction sequence 36
1. Benzoyl-CoA => Cyclohexa-1,5-diene-1-carbonyl-CoA. Benzoyl-CoA + Reduced acceptor <=> Cyclohexa-1,5-diene-1-carbonyl-CoA + Acceptor (R10961, EC 1.3.-.-). Catalysed by benzoyl-CoA reductase subunit BamB: DSCA_63780; benzoyl-CoA reductase subunit BamC: DSCA_63790.
2. Cyclohexa-1,5-diene-1-carbonyl-CoA <=> 6-Hydroxycyclohex-1-ene-1-carbonyl-CoA. Cyclohexa-1,5-diene-1-carbonyl-CoA + H2O <=> 6-Hydroxycyclohex-1-ene-1-carbonyl-CoA (R05597, EC 4.2.1.100). Catalysed by cyclohexa-1,5-dienecarbonyl-CoA hydratase: DSCA_13400.
3. 6-Hydroxycyclohex-1-ene-1-carbonyl-CoA <=> 6-Oxocyclohex-1-ene-1-carbonyl-CoA. 6-Hydroxycyclohex-1-ene-1-carbonyl-CoA + NAD+ <=> 6-Oxocyclohex-1-ene-1-carbonyl-CoA + NADH + H+ (R05581, EC 1.1.1.368). Catalysed by 6-hydroxycyclohex-1-ene-1-carbonyl-CoA dehydrogenase: DSCA_13410.
4. 6-Oxocyclohex-1-ene-1-carbonyl-CoA <=> 3-Hydroxypimeloyl-CoA. 6-Oxocyclohex-1-ene-1-carbonyl-CoA + 2 H2O <=> 3-Hydroxypimeloyl-CoA (R05594, EC 3.7.1.21). Catalysed by 6-oxocyclohex-1-ene-carbonyl-CoA hydrolase: DSCA_13360.

## Reaction sequence 37
1. Phosphatidate <=> CDP-diacylglycerol. CTP + Phosphatidate <=> Diphosphate + CDP-diacylglycerol (R01799, EC 2.7.7.41). Catalysed by phosphatidate cytidylyltransferase: cdsA (DSCA_64780).
2. CDP-diacylglycerol <=> Phosphatidylserine. CDP-diacylglycerol + L-Serine <=> CMP + Phosphatidylserine (R01800, EC 2.7.8.8). Catalysed by CDP-diacylglycerol---serine O-phosphatidyltransferase: DSCA_26330.
3. Phosphatidylserine <=> Phosphatidylethanolamine. Phosphatidylserine <=> Phosphatidylethanolamine + CO2 (R02055, EC 4.1.1.65). Catalysed by phosphatidylserine decarboxylase: psd_1 (DSCA_05230), psd_2 (DSCA_22680).

## Reaction sequence 38
1. Carbamoyl phosphate + L-Ornithine <=> L-Citrulline. Carbamoyl phosphate + L-Ornithine <=> Orthophosphate + L-Citrulline (R01398, EC 2.1.3.3). Catalysed by ornithine carbamoyltransferase: argF (DSCA_12830).
2. L-Citrulline + L-Aspartate <=> N-(L-Arginino)succinate. ATP + L-Citrulline + L-Aspartate <=> AMP + Diphosphate + N-(L-Arginino)succinate (R01954, EC 6.3.4.5). Catalysed by argininosuccinate synthase: argG (DSCA_00910).
3. N-(L-Arginino)succinate <=> L-Arginine + Fumarate. N-(L-Arginino)succinate <=> Fumarate + L-Arginine (R01086, EC 4.3.2.1). Catalysed by argininosuccinate lyase: argH (DSCA_00920).

## Reaction sequence 39
1. Siroheme <=> 12,18-Didecarboxysiroheme. Siroheme <=> 12,18-Didecarboxysiroheme + 2 CO2 (R12000, EC 4.1.1.111). Catalysed by siroheme decarboxylase: DSCA_21820, DSCA_28010.
2. 12,18-Didecarboxysiroheme <=> Fe-coproporphyrin III (R12001). Catalysed by Fe-coproporphyrin III synthase: DSCA_32540, ahbC (DSCA_64380).
3. Fe-coproporphyrin III <=> Heme. Fe-coproporphyrin III + 2 S-Adenosyl-L-methionine <=> Heme + 2 CO2 + 2 5'-Deoxyadenosine + 2 L-Methionine (R12002, EC 1.3.98.6). Catalysed by AdoMet-dependent heme synthase: DSCA_64360.

## Reaction sequence 40
1. L-Serine <=> O-Acetyl-L-serine. L-Serine + Acetyl-CoA <=> O-Acetyl-L-serine + CoA (R00586, EC 2.3.1.30). Catalysed by serine O-acetyltransferase: DSCA_59050.
2. O-Acetyl-L-serine + Hydrogen sulfide <=> L-Cysteine. O-Acetyl-L-serine + Hydrogen sulfide <=> L-Cysteine + Acetate (R00897, EC 2.5.1.47). Catalysed by cysteine synthase: cysK (DSCA_59040).

## Reaction sequence 41
1. GDP-mannose <=> GDP-4-dehydro-6-deoxy-D-mannose. GDP-mannose <=> GDP-4-dehydro-6-deoxy-D-mannose + H2O (R00888, EC 4.2.1.47). Catalysed by GDPmannose 4,6-dehydratase: gmd_1 (DSCA_09690), gmdA (DSCA_09790), gmd_2 (DSCA_23350).
2. GDP-4-dehydro-6-deoxy-D-mannose <=> GDP-L-fucose. GDP-L-fucose + NADP+ <=> GDP-4-dehydro-6-deoxy-D-mannose + NADPH + H+ (R05692, EC 1.1.1.271). Catalysed by GDP-L-fucose synthase: fcl_1 (DSCA_09810), fcl_2 (DSCA_23330).

## Reaction sequence 42
1. UDP-glucose <=> UDP-glucuronate. UDP-glucose + H2O + 2 NAD+ <=> UDP-glucuronate + 2 NADH + 2 H+ (R00286, EC 1.1.1.22). Catalysed by UDPglucose 6-dehydrogenase: ugd (DSCA_12440).
2. UDP-glucuronate <=> UDP-D-galacturonate (R01385, EC 5.1.3.6). Catalysed by UDP-glucuronate 4-epimerase: uge (DSCA_12500).

## Reaction sequence 43 (genes listed for only part of it)
1. Acetyl-CoA <=> Pyruvate. Reaction R01196 (DSCA_29980, DSCA_30000, DSCA_04860, korA_1, korA_2, DSCA_32460, korA_3, DSCA_04870, korB_1, korB_2, DSCA_32450, korB_3, poR), as in the alternative to steps 1-3 of reaction sequence 28. Alternatively: Reaction R10866 (poR), as in the alternative to steps 1-3 of reaction sequence 28.
2. Pyruvate <=> Phosphoenolpyruvate. ATP + Pyruvate + H2O <=> AMP + Phosphoenolpyruvate + Orthophosphate (R00199, EC 2.7.9.2). Catalysed by pyruvate, water dikinase: DSCA_05300, DSCA_26940, DSCA_61840. Alternatively: ATP + Pyruvate + Orthophosphate <=> AMP + Phosphoenolpyruvate + Diphosphate (R00206, EC 2.7.9.1). Catalysed by pyruvate, orthophosphate dikinase: DSCA_24600, DSCA_52840.
3. Phosphoenolpyruvate <=> Oxaloacetate. Orthophosphate + Oxaloacetate <=> H2O + Phosphoenolpyruvate + CO2 (R00345, EC 4.1.1.31). Catalysed by phosphoenolpyruvate carboxylase: ppc (DSCA_47030).
- Alternative to steps 2-3: Pyruvate <=> Oxaloacetate. ATP + Pyruvate + HCO3- <=> ADP + Orthophosphate + Oxaloacetate (R00344, EC 6.4.1.1). Catalysed by pyruvate carboxylase subunit B: DSCA_35620.
4. Oxaloacetate <=> (S)-Malate. Reaction R00342 (mdh), as in step 10 of reaction sequence 3.
5. (S)-Malate <=> Fumarate. Reaction R01082 (DSCA_52520), as in step 9 of reaction sequence 3.
6. Fumarate <=> Succinate. Reaction R02164 (DSCA_58790, sdhA, DSCA_58800, DSCA_63510, frdC), as in step 8 of reaction sequence 3.
7. Succinate <=> Succinyl-CoA. Reaction R00405 (sucD, sucC), as in step 7 of reaction sequence 3.
8. Succinyl-CoA <=> 2-Oxoglutarate. Reaction R01197 (DSCA_04860, korA_1, korA_2, DSCA_32460, korA_3, DSCA_04870, korB_1, korB_2, DSCA_32450, korB_3, DSCA_04850, DSCA_23990, DSCA_24140, DSCA_62760, DSCA_04880, DSCA_23960, DSCA_24110, DSCA_62790), as in the alternative to steps 4-5 of reaction sequence 3.
9. 2-Oxoglutarate <=> Isocitrate. Reaction R00267 (citC), as in step 3 of reaction sequence 3.
10. Isocitrate <=> cis-Aconitate. Reaction R01900 (acoA), as in step 2 of reaction sequence 3.
11. cis-Aconitate <=> Citrate. Reaction R01325 (acoA), as in step 2 of reaction sequence 3.
12. Citrate <=> (3S)-Citryl-CoA. Reaction R01322.
13. (3S)-Citryl-CoA <=> Oxaloacetate + Acetyl-CoA. Reaction R00354.

## Reaction sequence 44 (genes listed for only part of it)
1. Uroporphyrinogen III <=> Precorrin 2. 2 S-Adenosyl-L-methionine + Uroporphyrinogen III <=> 2 S-Adenosyl-L-homocysteine + Precorrin 2 (R03194, EC 2.1.1.107). Catalysed by uroporphyrinogen III methyltransferase / synthase: hemD (DSCA_61480).
2. Precorrin 2 <=> Sirohydrochlorin. Precorrin 2 + NAD+ <=> Sirohydrochlorin + NADH + H+ (R03947, EC 1.3.1.76). Catalysed by precorrin-2 dehydrogenase: DSCA_39140.
3. Sirohydrochlorin <=> Cobalt-sirohydrochlorin. Sirohydrochlorin + Cobalt ion <=> Cobalt-sirohydrochlorin + 2 H+ (R05807, EC 4.99.1.3). Catalysed by sirohydrochlorin cobaltochelatase: DSCA_18760, cbiKp_1 (DSCA_32520), cbiKp_2 (DSCA_42350); sirohydrochlorin cobaltochelatase: DSCA_52380.
4. Cobalt-sirohydrochlorin <=> Cobalt-factor III. Cobalt-sirohydrochlorin + S-Adenosyl-L-methionine <=> Cobalt-factor III + S-Adenosyl-L-homocysteine (R05808, EC 2.1.1.151). Catalysed by precorrin-2/cobalt-factor-2 C20-methyltransferase: cobI (DSCA_61590).
5. Cobalt-factor III <=> Cobalt-precorrin 4. S-Adenosyl-L-methionine + Cobalt-factor III + Reduced acceptor <=> S-Adenosyl-L-homocysteine + Cobalt-precorrin 4 + Acceptor (R11580, EC 2.1.1.272). Catalysed by precorrin-3B C17-methyltransferase / cobalt-factor III methyltransferase: DSCA_62240.
6. Cobalt-precorrin 4 <=> Cobalt-precorrin 5A. Cobalt-precorrin 4 + S-Adenosyl-L-methionine <=> Cobalt-precorrin 5A + S-Adenosyl-L-homocysteine (R05810, EC 2.1.1.271). Catalysed by precorrin-4/cobalt-precorrin-4 C11-methyltransferase: DSCA_62260.
7. Cobalt-precorrin 5A <=> Cobalt-precorrin 5B. Cobalt-precorrin 5A + H2O <=> Cobalt-precorrin 5B + Acetaldehyde (R07772, EC 3.7.1.12). Catalysed by cobalt-precorrin 5A hydrolase: cbiG (DSCA_62250).
8. Cobalt-precorrin 5B <=> Cobalt-precorrin 6. Cobalt-precorrin 5B + S-Adenosyl-L-methionine <=> Cobalt-precorrin 6 + S-Adenosyl-L-homocysteine (R07773, EC 2.1.1.195). Catalysed by cobalt-precorrin-5B (C1)-methyltransferase: cbiD (DSCA_62280).
9. Cobalt-precorrin 6 <=> Cobalt-dihydro-precorrin 6. Reaction R05812.
10. Cobalt-dihydro-precorrin 6 <=> Cobalt-precorrin 7. Cobalt-dihydro-precorrin 6 + S-Adenosyl-L-methionine <=> Cobalt-precorrin 7 + S-Adenosyl-L-homocysteine + CO2 (R07774, EC 2.1.1.196). Catalysed by precorrin-6B C5,15-methyltransferase / cobalt-precorrin-6B C5,C15-methyltransferase: cobL (DSCA_62270).
11. Cobalt-precorrin 7 <=> Cobalt-precorrin 8. Cobalt-precorrin 7 + S-Adenosyl-L-methionine <=> Cobalt-precorrin 8 + S-Adenosyl-L-homocysteine (R07775, EC 2.1.1.289). Catalysed by precorrin-6B C5,15-methyltransferase / cobalt-precorrin-6B C5,C15-methyltransferase: cobL.
12. Cobalt-precorrin 8 <=> Cobyrinate (R05814, EC 5.4.99.60). Catalysed by precorrin-8X/cobalt-precorrin-8 methylmutase: cbiC (DSCA_61580).
13. Cobyrinate <=> Cob(II)yrinate a,c diamide. Cobyrinate + 2 L-Glutamine + 2 ATP + 2 H2O <=> Cob(II)yrinate a,c diamide + 2 L-Glutamate + 2 ADP + 2 Orthophosphate (R05815, EC 6.3.5.11). Catalysed by cobyrinic acid a,c-diamide synthase: cobB_2 (DSCA_41730), cbiA (DSCA_61570).

## Reaction sequence 45 (genes listed for only part of it)
1. GTP <=> Formamidopyrimidine nucleoside triphosphate. Reaction R00428 (folE2), as in step 1 of reaction sequence 8.
2. Formamidopyrimidine nucleoside triphosphate <=> 2,5-Diaminopyrimidine nucleoside triphosphate. Reaction R05046 (folE2), as in step 2 of reaction sequence 8.
3. 2,5-Diaminopyrimidine nucleoside triphosphate <=> 2,5-Diamino-6-(5'-triphosphoryl-3',4'-trihydroxy-2'-oxopentyl)-amino-4-oxopyrimidine. Reaction R05048 (folE2), as in step 3 of reaction sequence 8.
4. 2,5-Diamino-6-(5'-triphosphoryl-3',4'-trihydroxy-2'-oxopentyl)-amino-4-oxopyrimidine <=> 7,8-Dihydroneopterin 3'-triphosphate. Reaction R04639 (folE2), as in step 4 of reaction sequence 8.
5. 7,8-Dihydroneopterin 3'-triphosphate <=> Dihydroneopterin phosphate. Reaction R04638.
6. Dihydroneopterin phosphate <=> 7,8-Dihydroneopterin. Reaction R04621.
- Alternative to steps 5-6: 7,8-Dihydroneopterin 3'-triphosphate <=> 7,8-Dihydroneopterin. 7,8-Dihydroneopterin 3'-triphosphate + 3 H2O <=> 7,8-Dihydroneopterin + 3 Orthophosphate (R04620, EC 3.1.3.1). Catalysed by alkaline phosphatase: DSCA_23450, DSCA_24810.
7. 7,8-Dihydroneopterin <=> 6-(Hydroxymethyl)-7,8-dihydropterin. Reaction R03504.
8. 6-(Hydroxymethyl)-7,8-dihydropterin <=> 6-Hydroxymethyl-7,8-dihydropterin diphosphate. ATP + 6-(Hydroxymethyl)-7,8-dihydropterin <=> AMP + 6-Hydroxymethyl-7,8-dihydropterin diphosphate (R03503, EC 2.7.6.3). Catalysed by 2-amino-4-hydroxy-6-hydroxymethyldihydropteridine diphosphokinase: folK (DSCA_00950).
9. From the product of step 7: 6-(Hydroxymethyl)-7,8-dihydropterin <=> Dihydropteroate. 6-(Hydroxymethyl)-7,8-dihydropterin + 4-Aminobenzoate <=> Dihydropteroate + H2O (R03066, EC 2.5.1.15). Catalysed by dihydropteroate synthase: folP (DSCA_56370).
10. From the product of step 8: 6-Hydroxymethyl-7,8-dihydropterin diphosphate <=> Dihydropteroate. 6-Hydroxymethyl-7,8-dihydropterin diphosphate + 4-Aminobenzoate <=> Diphosphate + Dihydropteroate (R03067, EC 2.5.1.15). Catalysed by dihydropteroate synthase: folP.
11. Dihydropteroate <=> Dihydrofolate. ATP + Dihydropteroate + L-Glutamate <=> ADP + Orthophosphate + Dihydrofolate (R02237, EC 6.3.2.12, 6.3.2.17). Catalysed by dihydrofolate synthase / folylpolyglutamate synthase: DSCA_64650.
12. Dihydrofolate <=> Tetrahydrofolate. Tetrahydrofolate + NAD+ <=> Dihydrofolate + NADH + H+ (R00936, EC 1.5.1.3). Catalysed by dihydrofolate reductase: DSCA_08010. Alternatively: Tetrahydrofolate + NADP+ <=> Dihydrofolate + NADPH + H+ (R00939, EC 1.5.1.3). Catalysed by dihydrofolate reductase: DSCA_08010.

## Reaction sequence 46 (genes listed for only part of it)
1. CO2 + D-Ribulose 1,5-bisphosphate <=> 3-Phospho-D-glycerate. Reaction R00024.
2. 3-Phospho-D-glycerate <=> 3-Phospho-D-glyceroyl phosphate. Reaction R01512 (pgk), as in step 3 of reaction sequence 13.
3. 3-Phospho-D-glyceroyl phosphate <=> D-Glyceraldehyde 3-phosphate. Reaction R01061 (DSCA_04610, DSCA_24620), as in step 2 of reaction sequence 13.
4. D-Glyceraldehyde 3-phosphate <=> Glycerone phosphate. Reaction R01015 (tpi), as in step 1 of reaction sequence 13.
5. D-Glyceraldehyde 3-phosphate + Glycerone phosphate <=> D-Fructose 1,6-bisphosphate. D-Fructose 1,6-bisphosphate <=> Glycerone phosphate + D-Glyceraldehyde 3-phosphate (R01068, EC 4.1.2.13). Catalysed by fructose-bisphosphate aldolase, class II: DSCA_14800.
6. D-Fructose 1,6-bisphosphate <=> D-Fructose 6-phosphate. Reaction R00762.
7. D-Fructose 6-phosphate + D-Glyceraldehyde 3-phosphate <=> D-Erythrose 4-phosphate + D-Xylulose 5-phosphate. Reaction R01067 (tkt), as in step 1 of reaction sequence 19.
8. D-Erythrose 4-phosphate + Glycerone phosphate <=> Sedoheptulose 1,7-bisphosphate. Sedoheptulose 1,7-bisphosphate <=> Glycerone phosphate + D-Erythrose 4-phosphate (R01829, EC 4.1.2.13). Catalysed by fructose-bisphosphate aldolase, class II: DSCA_14800.
9. From the product of step 7: D-Erythrose 4-phosphate + D-Fructose 6-phosphate <=> Sedoheptulose 7-phosphate + D-Glyceraldehyde 3-phosphate. Reaction R08575 (tal), as in step 2 of reaction sequence 19.
10. From the product of step 8: Sedoheptulose 1,7-bisphosphate <=> Sedoheptulose 7-phosphate. Reaction R01845.
11. Sedoheptulose 7-phosphate + D-Glyceraldehyde 3-phosphate <=> D-Ribose 5-phosphate + D-Xylulose 5-phosphate. Reaction R01641 (tkt), as in step 3 of reaction sequence 19.
12. D-Ribose 5-phosphate <=> D-Ribulose 5-phosphate. Reaction R01056 (rpiB), as in step 5 of reaction sequence 19.
13. From the product of step 11: D-Xylulose 5-phosphate <=> D-Ribulose 5-phosphate. Reaction R01529 (rpe), as in step 4 of reaction sequence 19.
14. D-Ribulose 5-phosphate <=> D-Ribulose 1,5-bisphosphate. Reaction R01523.

## Reaction sequence 47 (genes listed for only part of it)
1. 5-Phospho-alpha-D-ribose 1-diphosphate + L-Glutamine <=> 5-Phosphoribosylamine. 5-Phosphoribosylamine + Diphosphate + L-Glutamate <=> L-Glutamine + 5-Phospho-alpha-D-ribose 1-diphosphate + H2O (R01072, EC 2.4.2.14). Catalysed by amidophosphoribosyltransferase: DSCA_03270, purF (DSCA_32560), DSCA_39640.
2. 5-Phosphoribosylamine <=> 5'-Phosphoribosylglycinamide. ATP + 5-Phosphoribosylamine + Glycine <=> ADP + Orthophosphate + 5'-Phosphoribosylglycinamide (R04144, EC 6.3.4.13). Catalysed by phosphoribosylamine---glycine ligase: DSCA_60840.
3. 5'-Phosphoribosylglycinamide <=> 5'-Phosphoribosyl-N-formylglycinamide. 10-Formyltetrahydrofolate + 5'-Phosphoribosylglycinamide <=> Tetrahydrofolate + 5'-Phosphoribosyl-N-formylglycinamide (R04325, EC 2.1.2.2). Catalysed by phosphoribosylglycinamide formyltransferase 1: purN (DSCA_30600).
4. 5'-Phosphoribosyl-N-formylglycinamide <=> 2-(Formamido)-N1-(5'-phosphoribosyl)acetamidine. ATP + 5'-Phosphoribosyl-N-formylglycinamide + L-Glutamine + H2O <=> ADP + Orthophosphate + 2-(Formamido)-N1-(5'-phosphoribosyl)acetamidine + L-Glutamate (R04463, EC 6.3.5.3). Catalysed by phosphoribosylformylglycinamidine synthase subunit PurQ / glutaminase: purQ (DSCA_64820); phosphoribosylformylglycinamidine synthase subunit PurSL: purSL (DSCA_64810).
5. 2-(Formamido)-N1-(5'-phosphoribosyl)acetamidine <=> Aminoimidazole ribotide. ATP + 2-(Formamido)-N1-(5'-phosphoribosyl)acetamidine <=> ADP + Orthophosphate + Aminoimidazole ribotide (R04208, EC 6.3.3.1). Catalysed by phosphoribosylformylglycinamidine cyclo-ligase: purM (DSCA_61640).
6. Aminoimidazole ribotide <=> 5-Carboxyamino-1-(5-phospho-D-ribosyl)imidazole. Reaction R07404.
7. 5-Carboxyamino-1-(5-phospho-D-ribosyl)imidazole <=> 1-(5-Phospho-D-ribosyl)-5-amino-4-imidazolecarboxylate. Reaction R07405.
8. 1-(5-Phospho-D-ribosyl)-5-amino-4-imidazolecarboxylate <=> 1-(5'-Phosphoribosyl)-5-amino-4-(N-succinocarboxamide)-imidazole. ATP + 1-(5-Phospho-D-ribosyl)-5-amino-4-imidazolecarboxylate + L-Aspartate <=> ADP + Orthophosphate + 1-(5'-Phosphoribosyl)-5-amino-4-(N-succinocarboxamide)-imidazole (R04591, EC 6.3.2.6). Catalysed by phosphoribosylaminoimidazole-succinocarboxamide synthase: purC (DSCA_09380).
9. 1-(5'-Phosphoribosyl)-5-amino-4-(N-succinocarboxamide)-imidazole <=> 1-(5'-Phosphoribosyl)-5-amino-4-imidazolecarboxamide. 1-(5'-Phosphoribosyl)-5-amino-4-(N-succinocarboxamide)-imidazole <=> Fumarate + 1-(5'-Phosphoribosyl)-5-amino-4-imidazolecarboxamide (R04559, EC 4.3.2.2). Catalysed by adenylosuccinate lyase: purB.
10. 1-(5'-Phosphoribosyl)-5-amino-4-imidazolecarboxamide <=> 1-(5'-Phosphoribosyl)-5-formamido-4-imidazolecarboxamide. 10-Formyltetrahydrofolate + 1-(5'-Phosphoribosyl)-5-amino-4-imidazolecarboxamide <=> Tetrahydrofolate + 1-(5'-Phosphoribosyl)-5-formamido-4-imidazolecarboxamide (R04560, EC 2.1.2.3). Catalysed by phosphoribosylaminoimidazolecarboxamide formyltransferase / IMP cyclohydrolase: DSCA_58110, DSCA_58120.
11. 1-(5'-Phosphoribosyl)-5-formamido-4-imidazolecarboxamide <=> IMP. IMP + H2O <=> 1-(5'-Phosphoribosyl)-5-formamido-4-imidazolecarboxamide (R01127, EC 3.5.4.10). Catalysed by phosphoribosylaminoimidazolecarboxamide formyltransferase / IMP cyclohydrolase: DSCA_58110, DSCA_58120.

## Reaction sequence 48 (genes listed for only part of it)
1. UDP-N-acetyl-alpha-D-glucosamine <=> UDP-3-O-(3-hydroxytetradecanoyl)-N-acetylglucosamine. (3R)-3-Hydroxytetradecanoyl-[acyl-carrier protein] + UDP-N-acetyl-alpha-D-glucosamine <=> Acyl-carrier protein + UDP-3-O-(3-hydroxytetradecanoyl)-N-acetylglucosamine (R04567, EC 2.3.1.129). Catalysed by UDP-N-acetylglucosamine acyltransferase: lpxA-1 (DSCA_04100).
2. UDP-3-O-(3-hydroxytetradecanoyl)-N-acetylglucosamine <=> UDP-3-O-(3-hydroxytetradecanoyl)-D-glucosamine. UDP-3-O-(3-hydroxytetradecanoyl)-N-acetylglucosamine + H2O <=> UDP-3-O-(3-hydroxytetradecanoyl)-D-glucosamine + Acetate (R04587, EC 3.5.1.108). Catalysed by UDP-3-O-[3-hydroxymyristoyl] N-acetylglucosamine deacetylase: lpxC (DSCA_30690).
3. UDP-3-O-(3-hydroxytetradecanoyl)-D-glucosamine <=> UDP-2,3-bis(3-hydroxytetradecanoyl)glucosamine. UDP-3-O-(3-hydroxytetradecanoyl)-D-glucosamine + (3R)-3-Hydroxytetradecanoyl-[acyl-carrier protein] <=> UDP-2,3-bis(3-hydroxytetradecanoyl)glucosamine + Acyl-carrier protein (R04550, EC 2.3.1.191). Catalysed by UDP-3-O-[3-hydroxymyristoyl] glucosamine N-acyltransferase: lpxD_1 (DSCA_04120), lpxD_2 (DSCA_45540).
4. UDP-2,3-bis(3-hydroxytetradecanoyl)glucosamine <=> Lipid X. UDP-2,3-bis(3-hydroxytetradecanoyl)glucosamine + H2O <=> UMP + Lipid X (R04549, EC 3.6.1.54). Catalysed by UDP-2,3-diacylglucosamine hydrolase: DSCA_04090.
5. UDP-2,3-bis(3-hydroxytetradecanoyl)glucosamine + Lipid X <=> Lipid A disaccharide. UDP-2,3-bis(3-hydroxytetradecanoyl)glucosamine + Lipid X <=> UDP + Lipid A disaccharide (R04606, EC 2.4.1.182). Catalysed by lipid-A-disaccharide synthase: lpxB (DSCA_04070).
6. Lipid A disaccharide <=> 2,3,2'3'-Tetrakis(3-hydroxytetradecanoyl)-D-glucosaminyl-1,6-beta-D-glucosamine 1,4'-bisphosphate. ATP + Lipid A disaccharide <=> ADP + 2,3,2'3'-Tetrakis(3-hydroxytetradecanoyl)-D-glucosaminyl-1,6-beta-D-glucosamine 1,4'-bisphosphate (R04657, EC 2.7.1.130). Catalysed by tetraacyldisaccharide 4'-kinase: lpxK (DSCA_14300).
7. 2,3,2'3'-Tetrakis(3-hydroxytetradecanoyl)-D-glucosaminyl-1,6-beta-D-glucosamine 1,4'-bisphosphate <=> 3-Deoxy-D-manno-octulosonyl-lipid IV(A). 2,3,2'3'-Tetrakis(3-hydroxytetradecanoyl)-D-glucosaminyl-1,6-beta-D-glucosamine 1,4'-bisphosphate + CMP-3-deoxy-D-manno-octulosonate <=> 3-Deoxy-D-manno-octulosonyl-lipid IV(A) + CMP (R04658, EC 2.4.99.12). Catalysed by 3-deoxy-D-manno-octulosonic-acid transferase: kdtA_1 (DSCA_14310), kdtA_2 (DSCA_14770).
8. 3-Deoxy-D-manno-octulosonyl-lipid IV(A) <=> KDO2-lipid IVA. 3-Deoxy-D-manno-octulosonyl-lipid IV(A) + CMP-3-deoxy-D-manno-octulosonate <=> KDO2-lipid IVA + CMP (R05074, EC 2.4.99.13). Catalysed by 3-deoxy-D-manno-octulosonic-acid transferase: kdtA_1, kdtA_2.
9. KDO2-lipid IVA <=> Lauroyl-KDO2-lipid IV(A). Dodecanoyl-[acyl-carrier protein] + KDO2-lipid IVA <=> Lauroyl-KDO2-lipid IV(A) + Acyl-carrier protein (R05146, EC 2.3.1.241). Catalysed by Kdo2-lipid IVA lauroyltransferase/acyltransferase: DSCA_64830.
10. Lauroyl-KDO2-lipid IV(A) <=> KDO2-lipid A. Reaction R05075.

## Reaction sequence 49 (genes listed for only part of it)
1. alpha-D-Glucose <=> alpha-D-Glucose 6-phosphate. Reaction R01786 or R02189 or R09085.
2. alpha-D-Glucose 6-phosphate <=> D-Fructose 6-phosphate (R13199, EC 5.3.1.9). Catalysed by glucose-6-phosphate isomerase: pgi (DSCA_08980).
3. D-Fructose 6-phosphate <=> D-Fructose 1,6-bisphosphate. ATP + D-Fructose 6-phosphate <=> ADP + D-Fructose 1,6-bisphosphate (R00756, EC 2.7.1.11). Catalysed by 6-phosphofructokinase 1: pfkA (DSCA_14760).
4. D-Fructose 1,6-bisphosphate <=> Glycerone phosphate + D-Glyceraldehyde 3-phosphate. Reaction R01068 (DSCA_14800), as in step 5 of reaction sequence 46.
5. Glycerone phosphate <=> D-Glyceraldehyde 3-phosphate. Reaction R01015 (tpi), as in step 1 of reaction sequence 13.
6. D-Glyceraldehyde 3-phosphate <=> 3-Phospho-D-glyceroyl phosphate. Reaction R01061 (DSCA_04610, DSCA_24620), as in step 2 of reaction sequence 13.
7. 3-Phospho-D-glyceroyl phosphate <=> 3-Phospho-D-glycerate. Reaction R01512 (pgk), as in step 3 of reaction sequence 13.
8. 3-Phospho-D-glycerate <=> 2-Phospho-D-glycerate. Reaction R01518 (gpmI), as in step 4 of reaction sequence 13.
9. 2-Phospho-D-glycerate <=> Phosphoenolpyruvate. Reaction R00658 (eno), as in step 5 of reaction sequence 13.
10. Phosphoenolpyruvate <=> Pyruvate. Reaction R00200 (pyk_1, pyk_2), as in step 6 of reaction sequence 13.

## Reaction sequence 50 (genes listed for only part of it)
1. L-Aspartate <=> 4-Phospho-L-aspartate. Reaction R00480 (DSCA_14920, ask, DSCA_08830), as in step 1 of reaction sequence 6.
2. 4-Phospho-L-aspartate <=> L-Aspartate 4-semialdehyde. Reaction R02291 (asd), as in step 2 of reaction sequence 6.
3. L-Aspartate 4-semialdehyde <=> (2S,4S)-4-Hydroxy-2,3,4,5-tetrahydrodipicolinate. Reaction R10147 (dapA), as in step 3 of reaction sequence 6.
4. (2S,4S)-4-Hydroxy-2,3,4,5-tetrahydrodipicolinate <=> 2,3,4,5-Tetrahydrodipicolinate. Reaction R04198 (dapB), as in step 4 of reaction sequence 6. Alternatively: Reaction R04199 (dapB), as in step 4 of reaction sequence 6.
5. 2,3,4,5-Tetrahydrodipicolinate <=> N-Succinyl-2-L-amino-6-oxoheptanedioate. Reaction R04365.
6. N-Succinyl-2-L-amino-6-oxoheptanedioate <=> N-Succinyl-LL-2,6-diaminoheptanedioate. N-Succinyl-LL-2,6-diaminoheptanedioate + 2-Oxoglutarate <=> N-Succinyl-2-L-amino-6-oxoheptanedioate + L-Glutamate (R04475, EC 2.6.1.17). Catalysed by acetylornithine/N-succinyldiaminopimelate aminotransferase: argD.
7. N-Succinyl-LL-2,6-diaminoheptanedioate <=> LL-2,6-Diaminoheptanedioate. N-Succinyl-LL-2,6-diaminoheptanedioate + H2O <=> Succinate + LL-2,6-Diaminoheptanedioate (R02734, EC 3.5.1.18). Catalysed by succinyl-diaminopimelate desuccinylase: DSCA_39260, dapE (DSCA_43590).
8. LL-2,6-Diaminoheptanedioate <=> meso-2,6-Diaminoheptanedioate. Reaction R02735 (dapF), as in step 6 of reaction sequence 6.
9. meso-2,6-Diaminoheptanedioate <=> L-Lysine. Reaction R00451 (lysA-1, lysA_1, lysA_2), as in step 7 of reaction sequence 6.

## Reaction sequence 51 (genes listed for only part of it)
1. Cob(II)yrinate a,c diamide <=> Adenosyl cobyrinate a,c diamide. 2 ATP + 2 Cob(II)yrinate a,c diamide + [Reduced NADPH---hemoprotein reductase] <=> 2 Triphosphate + 2 Adenosyl cobyrinate a,c diamide + [Oxidized NADPH---hemoprotein reductase] (R12184, EC 2.5.1.17). Catalysed by cob(I)alamin adenosyltransferase: DSCA_26910; cob(I)alamin adenosyltransferase: cobO_1 (DSCA_15440), cobO_2 (DSCA_62230).
2. Adenosyl cobyrinate a,c diamide <=> Adenosyl cobyrinate hexaamide. Adenosyl cobyrinate a,c diamide + 4 L-Glutamine + 4 ATP + 4 H2O <=> Adenosyl cobyrinate hexaamide + 4 L-Glutamate + 4 Orthophosphate + 4 ADP (R05225, EC 6.3.5.10). Catalysed by adenosylcobyric acid synthase: cobQ (DSCA_62220).
3. Adenosyl cobyrinate hexaamide <=> Adenosyl cobinamide. ATP + Adenosyl cobyrinate hexaamide + (R)-1-Aminopropan-2-ol <=> ADP + Orthophosphate + Adenosyl cobinamide (R07302, EC 6.3.1.10). Catalysed by adenosylcobinamide-phosphate synthase: cobD_1 (DSCA_62180).
4. Adenosyl cobinamide <=> Adenosyl cobinamide phosphate. Adenosyl cobinamide + ATP <=> Adenosyl cobinamide phosphate + ADP (R05221, EC 2.7.1.156). Catalysed by adenosylcobinamide kinase / adenosylcobinamide-phosphate guanylyltransferase: DSCA_62210. Alternatively: Adenosyl cobinamide + GTP <=> Adenosyl cobinamide phosphate + GDP (R06558, EC 2.7.1.156). Catalysed by adenosylcobinamide kinase / adenosylcobinamide-phosphate guanylyltransferase: DSCA_62210.
- Alternative to steps 3-4: Adenosyl cobyrinate hexaamide <=> Adenosyl cobinamide phosphate. Adenosyl cobyrinate hexaamide + D-1-Aminopropan-2-ol O-phosphate + ATP <=> Adenosyl cobinamide phosphate + ADP + Orthophosphate (R06529, EC 6.3.1.10). Catalysed by adenosylcobinamide-phosphate synthase: cobD_1.
5. Adenosyl cobinamide phosphate <=> Adenosine-GDP-cobinamide. Adenosyl cobinamide phosphate + GTP <=> Adenosine-GDP-cobinamide + Diphosphate (R05222, EC 2.7.7.62). Catalysed by adenosylcobinamide kinase / adenosylcobinamide-phosphate guanylyltransferase: DSCA_62210.
6. New starting compound: Dimethylbenzimidazole <=> N1-(5-Phospho-alpha-D-ribosyl)-5,6-dimethylbenzimidazole. Nicotinate D-ribonucleotide + Dimethylbenzimidazole <=> Nicotinate + N1-(5-Phospho-alpha-D-ribosyl)-5,6-dimethylbenzimidazole + H+ (R04148, EC 2.4.2.21). Catalysed by nicotinate-nucleotide--dimethylbenzimidazole phosphoribosyltransferase: cobT (DSCA_61920).
7. N1-(5-Phospho-alpha-D-ribosyl)-5,6-dimethylbenzimidazole <=> alpha-Ribazole. Reaction R04594.
8. Adenosine-GDP-cobinamide + alpha-Ribazole <=> Cobamide coenzyme. Cobamide coenzyme + GMP <=> Adenosine-GDP-cobinamide + alpha-Ribazole (R05223, EC 2.7.8.26). Catalysed by adenosylcobinamide-GDP ribazoletransferase: cobS (DSCA_62200).

## Reaction sequence 52
1. GTP <=> 2,5-Diamino-6-(5-phospho-D-ribosylamino)pyrimidin-4(3H)-one. GTP + 4 H2O <=> Formate + 2,5-Diamino-6-(5-phospho-D-ribosylamino)pyrimidin-4(3H)-one + 2 Orthophosphate (R00425, EC 3.5.4.25). Catalysed by 3,4-dihydroxy 2-butanone 4-phosphate synthase / GTP cyclohydrolase II: ribA (DSCA_30480).
2. 2,5-Diamino-6-(5-phospho-D-ribosylamino)pyrimidin-4(3H)-one <=> 5-Amino-6-(5'-phosphoribosylamino)uracil. 2,5-Diamino-6-(5-phospho-D-ribosylamino)pyrimidin-4(3H)-one + H2O <=> 5-Amino-6-(5'-phosphoribosylamino)uracil + Ammonia (R03459, EC 3.5.4.26). Catalysed by diaminohydroxyphosphoribosylaminopyrimidine deaminase / 5-amino-6-(5-phosphoribosylamino)uracil reductase: DSCA_30460.

Name of this pathway: Metabolic pathways - Desulfosarcina alkanivorans
KEGG pathway dalk01100
